Cardiolipin Biosynthesis CL(i-16:0/17:0/21:0/24:0) (PW323637)

Organism: Mus musculus
Category: Metabolic
Propagated by homology from PW239630

Description
Cardiolipin (CL) is an important component of the inner mitochondrial membrane where it constitutes about 20% of the total lipid composition. It is essential for the optimal function of numerous enzymes that are involved in mitochondrial energy metabolism (Wikipedia). Cardiolipin biosynthesis occurs mainly in the mitochondria, but there also exists an alternative synthesis route for CDP-diacylglycerol that takes place in the endoplasmic reticulum. This second route may supplement this pathway. All membrane-localized enzymes are coloured dark green in the image. First, dihydroxyacetone phosphate (or glycerone phosphate) from glycolysis is used by the cytosolic enzyme glycerol-3-phosphate dehydrogenase [NAD(+)] to synthesize sn-glycerol 3-phosphate. Second, the mitochondrial outer membrane enzyme glycerol-3-phosphate acyltransferase esterifies an acyl-group to the sn-1 position of sn-glycerol 3-phosphate to form 1-acyl-sn-glycerol 3-phosphate (lysophosphatidic acid or LPA). Third, the enzyme 1-acyl-sn-glycerol-3-phosphate acyltransferase converts LPA into phosphatidic acid (PA or 1,2-diacyl-sn-glycerol 3-phosphate) by esterifying an acyl-group to the sn-2 position of the glycerol backbone. PA is then transferred to the inner mitochondrial membrane to continue cardiolipin synthesis. Fourth, magnesium-dependent phosphatidate cytidylyltransferase catalyzes the conversion of PA into CDP-diacylglycerol. Fifth, CDP-diacylglycerol--glycerol-3-phosphate 3-phosphatidyltransferase synthesizes phosphatidylglycerophosphate (PGP). Sixth, phosphatidylglycerophosphatase and protein-tyrosine phosphatase dephosphorylates PGP to form phosphatidylglycerol (PG). Last, cardiolipin synthase catalyzes the synthesis of cardiolipin by transferring a phosphatidyl group from a second CDP-diacylglycerol to PG. It requires a divalent metal cation cofactor.

Proteins
Glycerol-3-phosphate dehydrogenase [NAD(+)], cytoplasmic (Gpd1, P13707); Glycerol-3-phosphate dehydrogenase [NAD(+)], cytoplasmic (Gpd1, Q5DTS5); 1-Acyl-sn-glycerol-3-phosphate acyltransferase epsilon (Agpat5, Q9D1E8); 1-acyl-sn-glycerol-3-phosphate acyltransferase epsilon (Agpat5, Q8CGN6); Phosphatidate cytidylyltransferase 2 (Cds2, Q99L43); Phosphatidate cytidylyltransferase 2 (Cds2, Q6NSU1); CDP-diacylglycerol--glycerol-3-phosphate 3-phosphatidyltransferase, mitochondrial (Pgs1, Q8BHF7); CDP-diacylglycerol--glycerol-3-phosphate 3-phosphatidyltransferase, mitochondrial (Pgs1, Q8R4R7); Phosphatidylglycerophosphatase and protein-tyrosine phosphatase 1 (Ptpmt1, Q66GT5); Phosphatidylglycerophosphatase and protein-tyrosine phosphatase 1 (Ptpmt1, Q9D622); Glycerol-3-phosphate acyltransferase; Cardiolipin synthase

Genes in the diagram
Gpam, Crls1

Metabolites
Coenzyme A; Cytidine monophosphate; Cytidine triphosphate; Dihydroxyacetone phosphate; Glycerol 3-phosphate; Heptadecanoyl-CoA; Hydrogen Ion; Isohexadecanoyl-CoA; NAD; NADH; PG(16:0/16:0); Phosphate; Pyrophosphate; Water

Reactions among these elements
1. Dihydroxyacetone phosphate + NADH => Glycerol 3-phosphate + NAD; catalysed by Glycerol-3-phosphate dehydrogenase [NAD(+)], cytoplasmic (Gpd1)